Sphingolipid metabolism in Escherichia coli LF82
Subsystem of Path2Models BMID000000142365, a genome-scale metabolic model of Escherichia coli LF82. It holds 4 reactions and 3 genes.
The model assigns no subsystems; reactions are grouped by the KEGG pathway of their KEGG reaction, so a group may be only a fragment of its pathway. Arrows are two-way because the pipeline did not curate directions.

1. Digalactosylceramide galactohydrolase, EC 3.2.1.22
   H2O + lactosyl-N-acylsphingosine <-> D-galactosyl-N-acylsphingosine + D-galactopyranose  (intracellular)
   Genes: LF82_1308

2. Sulfatide sulfohydrolase, EC 3.1.6.1, 3.1.6.8
   2 H(+) + D-galactosyl-N-acylsphingosine + sulfate <-> galactosylceramide sulfate + H2O  (intracellular)
   Genes: LF82_0162

3. R06099, EC 3.2.1.23
   H2O + lactosyl-N-acylsphingosine <-> beta-D-glucosyl-(1<->1)-ceramide + D-galactopyranose  (intracellular)
   Genes: LF82_1168

4. UDP-galactose:beta-D-glucosyl-(1<->1)-ceramide beta-1,4-galactosyltransferase, EC 2.4.1.274, 2.4.1.275
   H(+) + UDP + lactosyl-N-acylsphingosine <-> beta-D-glucosyl-(1<->1)-ceramide + UDP-alpha-D-galactose  (intracellular)
   Genes: LF82_1168